# Benzoate degradation - Photorhabdus laumondii subsp. laumondii DSPV002N
KEGG pathway plum00362
Organism: Photorhabdus laumondii subsp. laumondii DSPV002N (Prokaryotes > Bacteria > Enterobacteria > Photorhabdus)
Projected from a reference pathway through KEGG orthologs, so not all of it need apply to this organism.
Class: Metabolism > Xenobiotics biodegradation and metabolism

Reactions
* Cyclohexane-1-carboxylate => trans-4-Hydroxycyclohexanecarboxylate. Cyclohexane-1-carboxylate + 2 Reduced ferredoxin + Oxygen + 2 H+ <=> trans-4-Hydroxycyclohexanecarboxylate + 2 Oxidized ferredoxin + H2O (R13327, EC 1.14.15.40). Catalysed by 3-phenylpropionate/trans-cinnamate dioxygenase ferredoxin reductase component: A4R40_11075; ferredoxin, 2Fe-2S: A4R40_16375.
* 2-Hydroxy-2,4-pentadienoate => 4-Hydroxy-2-oxopentanoate. 2-Hydroxy-2,4-pentadienoate + H2O <=> 4-Hydroxy-2-oxopentanoate (R02601, EC 4.2.1.80). Catalysed by 2-oxopent-4-enoate/cis-2-oxohex-4-enoate hydratase: A4R40_11035.
* 4-Hydroxy-2-oxopentanoate => Acetaldehyde + Pyruvate. Acetaldehyde + Pyruvate <=> 4-Hydroxy-2-oxopentanoate (R00750, EC 4.1.3.39). Catalysed by 4-hydroxy 2-oxovalerate aldolase: A4R40_20260.
* 2-Hydroxymuconate <=> gamma-Oxalocrotonate (R03966, EC 5.3.2.6). Catalysed by 4-oxalocrotonate tautomerase: A4R40_10940, A4R40_01500.
* 2-Maleylacetate => 3-Oxoadipate. 3-Oxoadipate + NAD+ <=> 2-Maleylacetate + NADH + H+ (R02988, EC 1.3.1.32). Catalysed by maleylacetate reductase: A4R40_00720.
* 3-Oxoadipyl-CoA => Succinyl-CoA + Acetyl-CoA. Succinyl-CoA + Acetyl-CoA <=> CoA + 3-Oxoadipyl-CoA (R00829, EC 2.3.1.16, 2.3.1.174). Catalysed by acetyl-CoA acyltransferase: A4R40_15985, fadA (A4R40_21840); 3-oxoadipyl-CoA thiolase: A4R40_00725.
* 2-Maleylacetate => 3-Oxoadipate. 3-Oxoadipate + NADP+ <=> 2-Maleylacetate + NADPH + H+ (R02989, EC 1.3.1.32). Catalysed by maleylacetate reductase: A4R40_00720.
* 3-Hydroxypimeloyl-CoA => 3-Oxopimeloyl-CoA. 3-Hydroxypimeloyl-CoA + NAD+ <=> 3-Oxopimeloyl-CoA + NADH + H+ (R05305, EC 1.1.1.35). Catalysed by 3-hydroxyacyl-CoA dehydrogenase / enoyl-CoA hydratase / 3-hydroxybutyryl-CoA epimerase: fadJ (A4R40_15980); 3-hydroxyacyl-CoA dehydrogenase / enoyl-CoA hydratase / 3-hydroxybutyryl-CoA epimerase / enoyl-CoA isomerase: fadB (A4R40_21835).
* 3-Oxopimeloyl-CoA => Glutaryl-CoA. 3-Oxopimeloyl-CoA + CoA <=> Glutaryl-CoA + Acetyl-CoA (R05586, EC 2.3.1.16). Catalysed by acetyl-CoA acyltransferase: A4R40_15985, fadA.
* Crotonoyl-CoA => (S)-3-Hydroxybutanoyl-CoA. (S)-3-Hydroxybutanoyl-CoA <=> Crotonoyl-CoA + H2O (R03026, EC 4.2.1.17). Catalysed by 3-hydroxyacyl-CoA dehydrogenase / enoyl-CoA hydratase / 3-hydroxybutyryl-CoA epimerase: fadJ; 3-hydroxyacyl-CoA dehydrogenase / enoyl-CoA hydratase / 3-hydroxybutyryl-CoA epimerase / enoyl-CoA isomerase: fadB.
* Acetoacetyl-CoA => Acetyl-CoA. 2 Acetyl-CoA <=> CoA + Acetoacetyl-CoA (R00238, EC 2.3.1.16). Catalysed by acetyl-CoA acyltransferase: A4R40_15985, fadA.

Compounds on the reference map, across all species
Pyruvate; Acetyl-CoA; Oxaloacetate; Acetaldehyde; Catechol; Succinyl-CoA; Phenol; 4-Hydroxybenzoate; Benzoate; 2,3-Dihydroxybenzoate; 3,4-Dihydroxybenzoate; Acetoacetyl-CoA; Benzoyl-CoA; Glutaryl-CoA; Hydroquinone; 3-Hydroxybenzoate; 2-Hydroxy-2,4-pentadienoate; 2,5-Dihydroxybenzoate; 2-Hydroxymuconate semialdehyde; 3-Oxoadipate; Crotonoyl-CoA; Pimeloyl-CoA; (S)-3-Hydroxybutanoyl-CoA; 3-Carboxy-cis,cis-muconate; 2-Carboxy-2,5-dihydro-5-oxofuran-2-acetate; Benzene; Resorcinol; 2-Maleylacetate; 3-Oxoadipyl-CoA; Glutaconyl-1-CoA; cis,cis-Muconate; 2-Hydroxymuconate; 4-Methoxybenzoate; Benzene-1,2,4-triol; 4-Hydroxybenzoyl-CoA; gamma-Oxalocrotonate; 2-Oxo-2,3-dihydrofuran-5-acetate; 4-Hydroxy-2-oxopentanoate; 2-Pyrone-4,6-dicarboxylate; 3-Hydroxy-cis,cis-muconate; 4-Oxocyclohexanecarboxylate; cis-1,2-Dihydrobenzene-1,2-diol; 4-Carboxy-4-hydroxy-2-oxoadipate; (1E,3E)-4-Hydroxybuta-1,3-diene-1,2,4-tricarboxylate; trans-4-Hydroxycyclohexanecarboxylate; (1E)-4-Oxobut-1-ene-1,2,4-tricarboxylate; 3-Carboxy-2-hydroxymuconate semialdehyde; 4-Carboxy-2-hydroxymuconate semialdehyde; 3-Carboxy-2,5-dihydro-5-oxofuran-2-acetate; 2-Hydroxy-2-hydropyrone-4,6-dicarboxylate; Parapyruvate; 4-Methylene-2-oxoglutarate; (1R,6S)-1,6-Dihydroxycyclohexa-2,4-diene-1-carboxylate; Cyclohexa-1,5-diene-1-carbonyl-CoA; 2-Aminobenzenesulfonate; 3-Sulfocatechol; 3-Hydroxypimeloyl-CoA; 3-Oxopimeloyl-CoA; 6-Carboxyhex-2-enoyl-CoA; 6-Hydroxycyclohex-1-ene-1-carbonyl-CoA; Cyclohexa-2,5-diene-1-carbonyl-CoA; Cyclohexa-1,4-diene-1-carbonyl-CoA; Cyclohex-1-ene-1-carbonyl-CoA; 2-Hydroxycyclohexane-1-carbonyl-CoA; 2-Oxocyclohexane-1-carbonyl-CoA; 6-Oxocyclohex-1-ene-1-carbonyl-CoA; Cyclohexane-1-carboxylate; Cyclohexane-1-carbonyl-CoA; 5-Carboxy-2-pentenoyl-CoA; (S)-5-Oxo-2,5-dihydrofuran-2-acetate; 3,4-Didehydroadipyl-CoA; 3,4-Didehydroadipyl-CoA semialdehyde; 2,3-Epoxy-2,3-dihydrobenzoyl-CoA; 2,6-Dihydroxybenzoate; cis-4-Hydroxycyclohexane-1-carboxylate; 4-Oxocyclohex-2-ene-1-carboxylate; 4-Oxocyclohex-2,5-dienecarboxylate

Related pathways
* Glycolysis / Gluconeogenesis; Citrate cycle (TCA cycle); Tyrosine metabolism; Phenylalanine metabolism; Chlorocyclohexane and chlorobenzene degradation; Aminobenzoate degradation; Folate biosynthesis
